One subsystem of GintestinalisAssemblageADH (maureencarey/paradigm), a genome-scale metabolic model of an organism or community that the file does not name: 46 reactions and 7 genes.
The model file names no subsystems; reactions are grouped by the subsystem or pathway that their identifiers have in BiGG, VMH, KEGG or MetaCyc, so a group may be only a fragment of its pathway.

1. Mannose-1-phosphate guanylyltransferase (GDP), EC 2.7.7.22
   GDP + H+ + D-Mannose 1-phosphate → GDP-D-mannose + Phosphate  (cytosol)
   Genes: DHA2_152951-t26_1-p1

2. UTP-glucose-1-phosphate uridylyltransferase (irreversible), EC 2.7.7.64, 2.7.7.9
   D-Glucose 1-phosphate + H+ + UTP → Diphosphate + UDPglucose  (cytosol)
   Genes: DHA2_152951-t26_1-p1 or DHA2_29307-t26_1-p1

3. Phosphoglucosamine mutase, EC 5.4.2.10
   D-Glucosamine 1-phosphate → D-Glucosamine 6-phosphate  (cytosol)
   Genes: DHA2_16069-t26_1-p1

4. UDP-N-acetylglucosamine:undecaprenylphosphate N-acetylglucosamine -1-phosphate transferase
   UDP-N-acetyl-D-glucosamine + Undecaprenyl phosphate → UMP + Undecaprenyl diphospho N-acetyl-glucosamine  (cytosol)
   Genes: DHA2_10450-t26_1-p1

5. 3-oxoacyl-[acyl-carrier-protein] reductase (n-C10:0), EC 2.3.1.-, 2.3.1.86, 2.3.1.85, 1.1.1.100
   3-Oxodecanoyl-[acyl-carrier protein] + H+ + Nicotinamide adenine dinucleotide phosphate - reduced → (R)-3-Hydroxydecanoyl-[acyl-carrier protein] + Nicotinamide adenine dinucleotide phosphate  (cytosol)

6. 3-hydroxyacyl-[acyl-carrier-protein] dehydratase (n-C10:0), EC 4.2.1.60, 4.2.1.61, 4.2.1.58, 2.3.1.86, 2.3.1.85, 2.3.1.-, 4.2.1.59
   (R)-3-Hydroxydecanoyl-[acyl-carrier protein] → H2O + Trans-Dec-2-enoyl-[acyl-carrier protein]  (cytosol)

7. Enoyl-[acyl-carrier-protein] reductase (NADH) (n-C10:0), EC 2.3.1.-
   H+ + Nicotinamide adenine dinucleotide - reduced + Trans-Dec-2-enoyl-[acyl-carrier protein] → Decanoyl-ACP (n-C10:0ACP) + Nicotinamide adenine dinucleotide  (cytosol)

8. Enoyl-[acyl-carrier-protein] reductase (NADPH) (n-C10:0), EC 2.3.1.86
   H+ + Nicotinamide adenine dinucleotide phosphate - reduced + Trans-Dec-2-enoyl-[acyl-carrier protein] → Decanoyl-ACP (n-C10:0ACP) + Nicotinamide adenine dinucleotide phosphate  (cytosol)

9. 3-oxoacyl-[acyl-carrier-protein] reductase (n-C8:0), EC 2.3.1.-, 2.3.1.86, 2.3.1.85, 1.1.1.100
   3-Oxooctanoyl-[acyl-carrier protein] + H+ + Nicotinamide adenine dinucleotide phosphate - reduced → (R)-3-Hydroxyoctanoyl-[acyl-carrier protein] + Nicotinamide adenine dinucleotide phosphate  (cytosol)

10. 3-hydroxyacyl-[acyl-carrier-protein] dehydratase (n-C8:0), EC 4.2.1.61, 4.2.1.58, 2.3.1.86, 2.3.1.85, 2.3.1.-, 4.2.1.59
   (R)-3-Hydroxyoctanoyl-[acyl-carrier protein] → H2O + Trans-Oct-2-enoyl-[acyl-carrier protein]  (cytosol)

11. Enoyl-[acyl-carrier-protein] reductase (NADPH) (n-C8:0), EC 2.3.1.86
   H+ + Nicotinamide adenine dinucleotide phosphate - reduced + Trans-Oct-2-enoyl-[acyl-carrier protein] → Nicotinamide adenine dinucleotide phosphate + Octanoyl-ACP (n-C8:0ACP)  (cytosol)

12. Enoyl-[acyl-carrier-protein] reductase (NADH) (n-C8:0), EC 2.3.1.-
   H+ + Nicotinamide adenine dinucleotide - reduced + Trans-Oct-2-enoyl-[acyl-carrier protein] → Nicotinamide adenine dinucleotide + Octanoyl-ACP (n-C8:0ACP)  (cytosol)

13. 3-oxoacyl-[acyl-carrier-protein] reductase (n-C16:0), EC 2.3.1.-, 2.3.1.86, 2.3.1.85, 1.1.1.100
   3-Oxohexadecanoyl-[acyl-carrier protein] + H+ + Nicotinamide adenine dinucleotide phosphate - reduced → R-3-hydroxypalmitoyl-[acyl-carrier protein] + Nicotinamide adenine dinucleotide phosphate  (cytosol)

14. 3-hydroxyacyl-[acyl-carrier-protein] dehydratase (n-C16:0), EC 4.2.1.61, 2.3.1.86, 2.3.1.85, 2.3.1.-, 4.2.1.59
   R-3-hydroxypalmitoyl-[acyl-carrier protein] → H2O + Trans-Hexadec-2-enoyl-[acyl-carrier protein]  (cytosol)

15. Enoyl-[acyl-carrier-protein] reductase (NADPH) (n-C16:0), EC 1.3.1.10
   H+ + Nicotinamide adenine dinucleotide phosphate - reduced + Trans-Hexadec-2-enoyl-[acyl-carrier protein] → Nicotinamide adenine dinucleotide phosphate + Palmitoyl-ACP (n-C16:0ACP)  (cytosol)

16. Fatty-acyl-ACP hydrolase, EC 3.1.2.14
   H2O + Palmitoyl-ACP (n-C16:0ACP) → Acyl carrier protein + H+ + Hexadecanoate (n-C16:0)  (cytosol)

17. Acyl-[acyl-carrier-protein] synthetase  (n-C18:1)
   Acyl carrier protein + ATP + Octadecenoate (n-C18:1) → AMP + Cis-octadec-11-enoyl-[acyl-carrier protein] (n-C18:1) + Diphosphate  (cytosol)
   Genes: DHA2_113892-t26_1-p1 or DHA2_21118-t26_1-p1 or DHA2_9062-t26_1-p1

18. Acyl-[acyl-carrier-protein] synthetase  (n-C18:0), EC 6.2.1.20
   Acyl carrier protein + ATP + Octadecanoate (n-C18:0) → AMP + Octadecanoyl-ACP (n-C18:0ACP) + Diphosphate  (cytosol)
   Genes: DHA2_113892-t26_1-p1 or DHA2_21118-t26_1-p1 or DHA2_9062-t26_1-p1

19. Acyl-[acyl-carrier-protein] synthetase  (n-C8:0), EC 6.2.1.
   Acyl carrier protein + ATP + Octanoate (n-C8:0) → AMP + Octanoyl-ACP (n-C8:0ACP) + Diphosphate  (cytosol)
   Genes: DHA2_113892-t26_1-p1 or DHA2_21118-t26_1-p1 or DHA2_9062-t26_1-p1

20. Acyl-[acyl-carrier-protein] synthetase (n-C14:0), EC 6.2.1.20
   Acyl carrier protein + ATP + Tetradecanoate (n-C14:0) → AMP + Myristoyl-ACP (n-C14:0ACP) + Diphosphate  (cytosol)
   Genes: DHA2_113892-t26_1-p1 or DHA2_21118-t26_1-p1 or DHA2_9062-t26_1-p1

21. Acyl-[acyl-carrier-protein] synthetase  (n-C16:0), EC 6.2.1.20
   Acyl carrier protein + ATP + Hexadecanoate (n-C16:0) → AMP + Palmitoyl-ACP (n-C16:0ACP) + Diphosphate  (cytosol)
   Genes: DHA2_113892-t26_1-p1 or DHA2_21118-t26_1-p1 or DHA2_9062-t26_1-p1

22. Acyl-[acyl-carrier-protein] synthetase  (n-C16:1)
   Acyl carrier protein + ATP + Hexadecenoate (n-C16:1) → AMP + Cis-hexadec-9-enoyl-[acyl-carrier protein] (n-C16:1) + Diphosphate  (cytosol)
   Genes: DHA2_113892-t26_1-p1 or DHA2_21118-t26_1-p1 or DHA2_9062-t26_1-p1

23. 3-oxoacyl-[acyl-carrier-protein] synthase (n-C18:1), EC 2.3.1.179
   H+ + Cis-hexadec-9-enoyl-[acyl-carrier protein] (n-C16:1) + Malonyl-[acyl-carrier protein] → 3-oxo-cis-vacc-11-enoyl-[acyl-carrier protein] + Acyl carrier protein + CO2  (cytosol)

24. Acyl-[acyl-carrier-protein] synthetase  (n-C12:0), EC 6.2.1.
   Acyl carrier protein + ATP + Dodecanoate (n-C12:0) → AMP + Dodecanoyl-ACP (n-C12:0ACP) + Diphosphate  (cytosol)
   Genes: DHA2_113892-t26_1-p1 or DHA2_21118-t26_1-p1 or DHA2_9062-t26_1-p1

25. Acyl-[acyl-carrier-protein] synthetase  (n-C14:1), EC 6.2.1.20
   Acyl carrier protein + ATP + Tetradecenoate (n-C14:1) → AMP + Diphosphate + Cis-tetradec-7-enoyl-[acyl-carrier protein] (n-C14:1)  (cytosol)
   Genes: DHA2_113892-t26_1-p1 or DHA2_21118-t26_1-p1 or DHA2_9062-t26_1-p1

26. Acyl-[acyl-carrier-protein] synthetase  (n-C10:0), EC 6.2.1.20
   Acyl carrier protein + ATP + Decanoate (n-C10:0) → AMP + Decanoyl-ACP (n-C10:0ACP) + Diphosphate  (cytosol)
   Genes: DHA2_113892-t26_1-p1 or DHA2_21118-t26_1-p1 or DHA2_9062-t26_1-p1

27. Enoyl-[acyl-carrier-protein] reductase (NADH) (n-C16:0), EC 1.3.1.9
   H+ + Nicotinamide adenine dinucleotide - reduced + Trans-Hexadec-2-enoyl-[acyl-carrier protein] → Nicotinamide adenine dinucleotide + Palmitoyl-ACP (n-C16:0ACP)  (cytosol)

28. 3-oxoacyl-[acyl-carrier-protein] reductase (n-C6:0), EC 2.3.1.-, 2.3.1.86, 2.3.1.85, 1.1.1.100
   3-Oxohexanoyl-[acyl-carrier protein] + H+ + Nicotinamide adenine dinucleotide phosphate - reduced → (R)-3-Hydroxyhexanoyl-[acyl-carrier protein] + Nicotinamide adenine dinucleotide phosphate  (cytosol)

29. 3-hydroxyacyl-[acyl-carrier-protein] dehydratase (n-C6:0), EC 4.2.1.58, 2.3.1.86, 2.3.1.85, 2.3.1.-, 4.2.1.59
   (R)-3-Hydroxyhexanoyl-[acyl-carrier protein] → H2O + Trans-Hex-2-enoyl-[acyl-carrier protein]  (cytosol)

30. Enoyl-[acyl-carrier-protein] reductase (NADPH) (n-C6:0), EC 2.3.1.86
   H+ + Nicotinamide adenine dinucleotide phosphate - reduced + Trans-Hex-2-enoyl-[acyl-carrier protein] → Hexanoyl-ACP (n-C6:0ACP) + Nicotinamide adenine dinucleotide phosphate  (cytosol)

31. Enoyl-[acyl-carrier-protein] reductase (NADH) (n-C6:0), EC 2.3.1.-
   H+ + Nicotinamide adenine dinucleotide - reduced + Trans-Hex-2-enoyl-[acyl-carrier protein] → Hexanoyl-ACP (n-C6:0ACP) + Nicotinamide adenine dinucleotide  (cytosol)

32. 3-oxoacyl-[acyl-carrier-protein] reductase (n-C14:0), EC 2.3.1.-, 2.3.1.86, 2.3.1.85, 1.1.1.100
   3-Oxotetradecanoyl-[acyl-carrier protein] + H+ + Nicotinamide adenine dinucleotide phosphate - reduced → (R)-3-Hydroxytetradecanoyl-[acyl-carrier protein] + Nicotinamide adenine dinucleotide phosphate  (cytosol)

33. 3-hydroxyacyl-[acyl-carrier-protein] dehydratase (n-C14:0), EC 4.2.1.61, 2.3.1.86, 2.3.1.85, 2.3.1.-, 4.2.1.59
   (R)-3-Hydroxytetradecanoyl-[acyl-carrier protein] → H2O + Trans-Tetradec-2-enoyl-[acyl-carrier protein]  (cytosol)

34. Enoyl-[acyl-carrier-protein] reductase (NADPH) (n-C14:0), EC 2.3.1.86
   H+ + Nicotinamide adenine dinucleotide phosphate - reduced + Trans-Tetradec-2-enoyl-[acyl-carrier protein] → Myristoyl-ACP (n-C14:0ACP) + Nicotinamide adenine dinucleotide phosphate  (cytosol)

35. Enoyl-[acyl-carrier-protein] reductase (NADH) (n-C14:0), EC 2.3.1.-
   H+ + Nicotinamide adenine dinucleotide - reduced + Trans-Tetradec-2-enoyl-[acyl-carrier protein] → Myristoyl-ACP (n-C14:0ACP) + Nicotinamide adenine dinucleotide  (cytosol)

36. 3-oxoacyl-[acyl-carrier-protein] reductase (n-C18:0), EC 1.1.1.100
   3-Oxooctadecanoyl-[acyl-carrier protein] + H+ + Nicotinamide adenine dinucleotide phosphate - reduced → (R)-3-Hydroxyoctadecanoyl-[acyl-carrier protein] + Nicotinamide adenine dinucleotide phosphate  (cytosol)

37. 3-hydroxyacyl-[acyl-carrier-protein] dehydratase (n-C18:0), EC 2.3.1.-, 4.2.1.61, 4.2.1.-
   (R)-3-Hydroxyoctadecanoyl-[acyl-carrier protein] → H2O + Trans-octadec-2-enoyl-[acyl-carrier protein]  (cytosol)

38. Enoyl-[acyl-carrier-protein] reductase (NADH) (n-C18:0), EC 1.3.1.9
   H+ + Nicotinamide adenine dinucleotide - reduced + Trans-octadec-2-enoyl-[acyl-carrier protein] → Nicotinamide adenine dinucleotide + Octadecanoyl-ACP (n-C18:0ACP)  (cytosol)

39. 3-oxoacyl-[acyl-carrier-protein] reductase (n-C12:0), EC 2.3.1.-, 2.3.1.86, 2.3.1.85, 1.1.1.100
   3-Oxododecanoyl-[acyl-carrier protein] + H+ + Nicotinamide adenine dinucleotide phosphate - reduced → (R)-3-Hydroxydodecanoyl-[acyl-carrier protein] + Nicotinamide adenine dinucleotide phosphate  (cytosol)

40. 3-hydroxyacyl-[acyl-carrier-protein] dehydratase (n-C12:0), EC 4.2.1.60, 4.2.1.61, 4.2.1.58, 2.3.1.86, 2.3.1.85, 2.3.1.-, 4.2.1.59
   (R)-3-Hydroxydodecanoyl-[acyl-carrier protein] → H2O + Trans-Dodec-2-enoyl-[acyl-carrier protein]  (cytosol)

41. Enoyl-[acyl-carrier-protein] reductase (NADPH) (n-C12:0), EC 2.3.1.86
   H+ + Nicotinamide adenine dinucleotide phosphate - reduced + Trans-Dodec-2-enoyl-[acyl-carrier protein] → Dodecanoyl-ACP (n-C12:0ACP) + Nicotinamide adenine dinucleotide phosphate  (cytosol)

42. Enoyl-[acyl-carrier-protein] reductase (NADH) (n-C12:0), EC 2.3.1.-
   H+ + Nicotinamide adenine dinucleotide - reduced + Trans-Dodec-2-enoyl-[acyl-carrier protein] → Dodecanoyl-ACP (n-C12:0ACP) + Nicotinamide adenine dinucleotide  (cytosol)

43. Enoyl-[acyl-carrier-protein] reductase (NADH) (n-C4:0), EC 2.3.1.-
   But-2-enoyl-[acyl-carrier protein] + H+ + Nicotinamide adenine dinucleotide - reduced → Butyryl-ACP (n-C4:0ACP) + Nicotinamide adenine dinucleotide  (cytosol)

44. 3-hydroxyacyl-[acyl-carrier-protein] dehydratase (n-C18:1), EC 4.2.1.61
   (R)-3-hydroxy-cis-vacc-11-enoyl-[acyl-carrier protein] → H2O + Trans-3-cis-11-vacceoyl-[acyl-carrier protein]  (cytosol)

45. Enoyl-[acyl-carrier-protein] reductase (NADH) (n-C18:1), EC 1.3.1.9
   H+ + Nicotinamide adenine dinucleotide - reduced + Trans-3-cis-11-vacceoyl-[acyl-carrier protein] → Nicotinamide adenine dinucleotide + Cis-octadec-11-enoyl-[acyl-carrier protein] (n-C18:1)  (cytosol)

46. Enoyl-[acyl-carrier-protein] reductase (NADPH) (n-C18:1), EC 1.3.1.10
   H+ + Nicotinamide adenine dinucleotide phosphate - reduced + Trans-3-cis-11-vacceoyl-[acyl-carrier protein] → Nicotinamide adenine dinucleotide phosphate + Cis-octadec-11-enoyl-[acyl-carrier protein] (n-C18:1)  (cytosol)

Genes: DHA2_113892-t26_1-p1, DHA2_21118-t26_1-p1, DHA2_9062-t26_1-p1, DHA2_152951-t26_1-p1, DHA2_29307-t26_1-p1, DHA2_16069-t26_1-p1, DHA2_10450-t26_1-p1

Subsystem: Cell Envelope Biosynthesis